Pathway: D-Amino acid metabolism - Brucella suis ZW043
KEGG pathway bsw00470
Organism: Brucella suis ZW043 (Prokaryotes > Bacteria > Alphaproteobacteria > Brucella)
Projected from a reference pathway through KEGG orthologs, so not all of it need apply to this organism.
Class: Metabolism > Metabolism of other amino acids

[Hydroxyproline degradation, trans-4-hydroxy-L-proline => 2-oxoglutarate (module M00948, partly present)]
1) Hydroxyproline <=> cis-4-Hydroxy-D-proline (R03296, EC 5.1.1.8). Catalysed by 4-hydroxyproline epimerase: IY71_08780.
2) cis-4-Hydroxy-D-proline => 1-Pyrroline-4-hydroxy-2-carboxylate. Reaction R11428. No gene is listed for this step.
3) 1-Pyrroline-4-hydroxy-2-carboxylate => 2,5-Dioxopentanoate. 1-Pyrroline-4-hydroxy-2-carboxylate + H2O <=> 2,5-Dioxopentanoate + Ammonia (R02280, EC 3.5.4.22). Catalysed by 1-pyrroline-4-hydroxy-2-carboxylate deaminase: IY71_12270.
4) 2,5-Dioxopentanoate => 2-Oxoglutarate. Reaction R00264. No gene is listed for this step.

[Further reactions]
D-Ornithine <=> 5-Amino-2-oxopentanoic acid. D-Ornithine + 2-Oxo acid <=> 5-Amino-2-oxopentanoic acid + D-Amino acid (R02459, EC 2.6.1.21). Catalysed by D-alanine transaminase: IY71_15660.
D-Arginine <=> 5-Guanidino-2-oxopentanoate. D-Arginine + 2-Oxo acid <=> 5-Guanidino-2-oxopentanoate + D-Amino acid (R02924, EC 2.6.1.21). Catalysed by D-alanine transaminase: IY71_15660.
L-Alanine <=> D-Alanine (R00401, EC 5.1.1.1). Catalysed by alanine racemase: IY71_15600.
D-Alanine <=> Pyruvate. D-Alanine + 2-Oxoglutarate <=> Pyruvate + D-Glutamate (R01148, EC 2.6.1.21). Catalysed by D-alanine transaminase: IY71_15660.
D-Alanine => D-Alanyl-D-alanine. ATP + 2 D-Alanine <=> ADP + Orthophosphate + D-Alanyl-D-alanine (R01150, EC 6.3.2.4). Catalysed by D-alanine-D-alanine ligase: IY71_06300, IY71_07035.
D-Alanine <=> Pyruvate. D-Amino acid + Pyruvate <=> 2-Oxo acid + D-Alanine (R01344, EC 2.6.1.21). Catalysed by D-alanine transaminase: IY71_15660.
D-Glutamine => D-Glutamate. D-Glutamine + H2O <=> D-Glutamate + Ammonia (R01579, EC 3.5.1.2). Catalysed by glutaminase: IY71_12775; phosphoribosylformylglycinamidine synthase subunit PurQ / glutaminase: IY71_04200.
D-Glutamate => UDP-N-acetylmuramoyl-L-alanyl-D-glutamate. ATP + UDP-N-acetylmuramoyl-L-alanine + D-Glutamate <=> ADP + Orthophosphate + UDP-N-acetylmuramoyl-L-alanyl-D-glutamate (R02783, EC 6.3.2.9). Catalysed by UDP-N-acetylmuramoylalanine--D-glutamate ligase: murD (IY71_07060).
N-Acetyl-D-glutamate <=> N-Acetyl-L-glutamate (R13097, EC 5.1.1.25). Catalysed by L-Ala-D/L-Glu epimerase / N-acetyl-D-glutamate racemase: IY71_05060.
L-Glutamate <=> D-Glutamate (R00260, EC 5.1.1.3). Catalysed by glutamate racemase: IY71_05925.
D-Phenylalanine => Phenylpyruvate. D-Phenylalanine + H2O + Quinone <=> Phenylpyruvate + Ammonia + Hydroquinone (R01374, EC 1.4.5.1). Catalysed by D-amino-acid dehydrogenase: IY71_15605.
D-Phenylalanine <=> Phenylpyruvate. D-Phenylalanine + 2-Oxoglutarate <=> Phenylpyruvate + D-Glutamate (R01582, EC 2.6.1.21). Catalysed by D-alanine transaminase: IY71_15660.
LL-2,6-Diaminoheptanedioate <=> meso-2,6-Diaminoheptanedioate (R02735, EC 5.1.1.7). Catalysed by diaminopimelate epimerase: IY71_09470.
meso-2,6-Diaminoheptanedioate => L-Lysine. meso-2,6-Diaminoheptanedioate <=> L-Lysine + CO2 (R00451, EC 4.1.1.20). Catalysed by diaminopimelate decarboxylase: IY71_09725.
D-Lysine => 6-Amino-2-oxohexanoate. D-Lysine + 2-Oxo acid <=> 6-Amino-2-oxohexanoate + D-Amino acid (R02851, EC 2.6.1.21). Catalysed by D-alanine transaminase: IY71_15660.
